OcolligataOC4 (maureencarey/paradigm): Alternate Carbon Metabolism
Organism: an organism or community that the file does not name
12 reactions and 11 genes.
The model file names no subsystems; reactions are grouped by the subsystem or pathway that their identifiers have in BiGG, VMH, KEGG or MetaCyc, so a group may be only a fragment of its pathway.

1. Acetate-CoA ligase (ADP-forming) (ACCOAL), EC 6.2.1.13
   ATP + CoA + Propionate (n-C3:0) => ADP + Phosphate + Propanoyl-CoA  (cytosol)
   Genes: M896_012270-t26_1-p1
   MetaNetX MNXR95221

2. L-fucose isomerase (ARABDI), EC 5.3.1.3
   D Arabinose => D-Ribulose  (cytosol)
   Genes: M896_050630-t26_1-p1
   Rhea 13850, 13852; KEGG R01577; MetaNetX MNXR95909

3. Glycerol-3-phosphate dehydrogenase (NADP) (G3PD2), EC 1.1.1.94
   Glycerol 3-phosphate + NADP+ => Dihydroxyacetone phosphate + H+ + NADPH  (cytosol)
   Genes: M896_012320-t26_1-p1
   Rhea 11098, 11096; KEGG R00844; MetaNetX MNXR99877

4. Phosphofructokinase (PFK_2), EC 2.7.1.56, 2.7.1.11, 2.7.1.144
   ATP + D-Tagatose 6-phosphate => ADP + H+ + D-Tagatose 1,6-biphosphate  (cytosol)
   Genes: (M896_031050-t26_1-p1 and M896_031050-t26_1-p1) or M896_031050-t26_1-p1
   Rhea 12423, 12422; KEGG R03236; MetaNetX MNXR102509

5. 2,5-diketo-D-gluconate reductase (DKGLCNR1)
   2,5-diketo-D-gluconate + H+ + NADPH => 2-Dehydro-L-gulonate + NADP+  (cytosol)
   Genes: M896_010870-t26_1-p1
   MetaNetX MNXR97489

6. Alcohol dehydrogenase (glycerol) (ALCD19), EC 1.1.1.72, 1.1.1.21
   D-Glyceraldehyde + H+ + NADH => Glycerol + NAD+  (cytosol)
   Genes: M896_010870-t26_1-p1
   Rhea 30029, 30030; KEGG R01036; MetaNetX MNXR95709

7. Phosphoglucomutase (PGMT), EC 5.4.2.8, 5.4.2.2, 5.4.2.5
   D-Glucose 1-phosphate => D-Glucose 6-phosphate  (cytosol)
   Genes: M896_010540-t26_1-p1 or M896_050990-t26_1-p1
   KEGG R08639; MetaNetX MNXR102548

8. Alpha,alpha-trehalose-phosphate synthase (UDP-forming) (TRE6PS), EC 2.4.1.15
   D-Glucose 6-phosphate + UDPglucose => H+ + Alpha,alpha'-Trehalose 6-phosphate + UDP  (cytosol)
   Genes: (M896_010690-t26_1-p1 and M896_010760-t26_1-p1) or M896_010690-t26_1-p1
   Rhea 18890, 18892; KEGG R00836, R06043; MetaNetX MNXR104927

9. Trehalose-phosphatase (TRE6PP), EC 3.1.3.12
   H2O + Alpha,alpha'-Trehalose 6-phosphate => Phosphate + Trehalose  (cytosol)
   Genes: (M896_010690-t26_1-p1 and M896_010760-t26_1-p1) or M896_010760-t26_1-p1
   Rhea 23421, 23422; KEGG R02778, R06228; MetaNetX MNXR104926

10. Alpha,alpha-trehalase (TREH), EC 3.2.1.28
   H2O + Trehalose => 2 D-Glucose  (cytosol)
   Rhea 20868, 20870; KEGG R00010, R06103; MetaNetX MNXR95163

11. Phosphomannomutase (PMANM), EC 5.4.2.8
   D-Mannose 1-phosphate => D-Mannose 6-phosphate  (cytosol)
   Genes: M896_010540-t26_1-p1 or M896_012330-t26_1-p1 or M896_120560-t26_1-p1
   Rhea 11143, 11141; KEGG R01818; MetaNetX MNXR101729

12. Mannose-6-phosphate isomerase (MAN6PI), EC 5.3.1.8
   D-Mannose 6-phosphate => D-Fructose 6-phosphate  (cytosol)
   Genes: M896_120560-t26_1-p1
   KEGG R01819; MetaNetX MNXR101382

Genes: M896_012270-t26_1-p1, M896_050630-t26_1-p1, M896_012320-t26_1-p1, M896_120560-t26_1-p1, M896_031050-t26_1-p1, M896_010690-t26_1-p1, M896_010760-t26_1-p1, M896_010870-t26_1-p1, M896_010540-t26_1-p1, M896_050990-t26_1-p1, M896_012330-t26_1-p1